Reactions with no subsystem in an organism or community that the file does not name (part 8 of 15)
Subsystem of gmx (ericamanga/SoybeanSeedModel), a genome-scale metabolic model of an organism or community that the file does not name. It holds 2664 reactions and 6118 genes.

- 2 H+ + 2 NADPH + 2 oxygen + zeaxanthin -> 2 NADP+ + 2 H2O + violaxanthin in the cytosol. RXN-13193, encoded by GLYMA.04G180600 or GLYMA.20G058100 or GLYMA.11G055700 or GLYMA.17G174500 or GLYMA.01G186200 or GLYMA.02G289400 or GLYMA.09G098900 or GLYMA.14G153300 or GLYMA.17G075800 or GLYMA.09G000600 or GLYMA.14G025600 or GLYMA.15G205900 or GLYMA.13G155200.
- 2 oxygen + violaxanthin -> 4,9-dimethyldodeca-2,4,6,8,10-pentaene-1,12-dial + 2 5,6-epoxy-3-hydroxy-9-apo-beta;-caroten-9-one in the cytosol. RXN-7886, encoded by GLYMA.13G202200 or GLYMA.12G236700.
- violaxanthin <-> trans-neoxanthin in the cytosol. RXN1F-155, encoded by GLYMA.08G365700 or GLYMA.19G047800 or GLYMA.18G296600 or GLYMA.12G186300 or GLYMA.13G315200.
- trans-neoxanthin -> 9'-cis-neoxanthin in the cytosol. neoxanthin isomerase, no gene assigned.
- oxygen + 9'-cis-neoxanthin -> 2-cis,4-trans-xanthoxin + (3S,5R,6R)-3,5-dihydroxy-6,7-didehydro-5,6-dihydro-12'-apo-beta;-caroten-12'-al in the cytosol. RXN-698, encoded by GLYMA.01G154900 or GLYMA.05G140900 or GLYMA.06G085000 or GLYMA.08G176300 or GLYMA.08G096200 or GLYMA.04G083500 or GLYMA.15G250100 or GLYMA.08G255400 or GLYMA.04G083600 or GLYMA.06G085100.
- NAD + 2-cis,4-trans-xanthoxin -> H+ + NADH + (+)-cis-abscisic aldehyde in the cytosol. 1.1.1.288-RXN, encoded by GLYMA.08G255600 or GLYMA.18G209200 or GLYMA.16G049500 or GLYMA.03G041500 or GLYMA.09G279800 or GLYMA.11G151700 or GLYMA.11G151400.
- (+)-cis-abscisic aldehyde + oxygen + H2O -> H+ + hydrogen peroxide + 2-cis-abscisate in the cytosol. 1.2.3.14-RXN, no gene assigned.
- H+ + NADPH + oxygen + 2-cis-abscisate -> NADP+ + H2O + 8'-hydroxyabscisate in the cytosol. 1.14.13.93-RXN, encoded by GLYMA.02G053700 or GLYMA.07G126700 or GLYMA.17G133900 or GLYMA.04G030200 or GLYMA.16G076600 or GLYMA.02G132200 or GLYMA.07G212700 or GLYMA.02G083200 or GLYMA.09G218600 or GLYMA.05G051900 or GLYMA.02G083000 or GLYMA.17G242200 or GLYMA.16G109300 or GLYMA.06G030200 or GLYMA.09G282900 or GLYMA.16G168900 or GLYMA.14G082900 or GLYMA.01G153300 or GLYMA.16G110700 or GLYMA.12G146400 or GLYMA.16G168600.
- 8'-hydroxyabscisate -> phaseic acid in the cytosol. RXN-8153, no gene assigned.
- 2-cis-abscisate + UDP-alpha;-D-glucose -> UDP + beta;-D-glucopyranosyl abscisate in the cytosol. RXN-8155, encoded by GLYMA.10G262700 or GLYMA.02G104400 or GLYMA.07G215500 or GLYMA.02G104500 or GLYMA.17G166500 or GLYMA.02G104300.
- oxygen + 9'-cis-neoxanthin -> 5,6-epoxy-3-hydroxy-12'-apo-beta;-caroten-12'-al + grasshopper ketone in the cytosol. RXN-7893, encoded by GLYMA.13G202200 or GLYMA.12G236700.
- oxygen + 5,6-epoxy-3-hydroxy-12'-apo-beta;-caroten-12'-al -> 4,9-dimethyldodeca-2,4,6,8,10-pentaene-1,12-dial + 5,6-epoxy-3-hydroxy-9-apo-beta;-caroten-9-one in the cytosol. RXN-7892, encoded by GLYMA.13G202200 or GLYMA.12G236700.
- oxygen + 9'-cis-neoxanthin -> 5,6-epoxy-3-hydroxy-9-apo-beta;-caroten-9-one + 3,5-dihydroxy-6,7-didehydro-12'-apo-beta;-caroten-12'-al in the cytosol. RXN-7894, encoded by GLYMA.13G202200 or GLYMA.12G236700.
- oxygen + 3,5-dihydroxy-6,7-didehydro-12'-apo-beta;-caroten-12'-al -> 4,9-dimethyldodeca-2,4,6,8,10-pentaene-1,12-dial + grasshopper ketone in the cytosol. RXN-7895, encoded by GLYMA.13G202200 or GLYMA.12G236700.
- 2 H+ + 2 NADH + 2 oxygen + zeaxanthin -> 2 NAD + 2 H2O + violaxanthin in the cytosol. RXN-13193, encoded by GLYMA.04G180600 or GLYMA.20G058100 or GLYMA.11G055700 or GLYMA.17G174500 or GLYMA.01G186200 or GLYMA.02G289400 or GLYMA.09G098900 or GLYMA.14G153300 or GLYMA.17G075800 or GLYMA.09G000600 or GLYMA.14G025600 or GLYMA.15G205900 or GLYMA.13G155200.
- 2 oxygen + zeaxanthin -> 4,9-dimethyldodeca-2,4,6,8,10-pentaene-1,12-dial + 2 3-hydroxy-beta;-ionone in the cytosol. RXN-7885, encoded by GLYMA.13G202200 or GLYMA.12G236700.
- H+ + NADPH + oxygen + zeaxanthin -> NADP+ + H2O + antheraxanthin in the cytosol. zeaxanthin epoxidase, encoded by GLYMA.04G180600 or GLYMA.20G058100 or GLYMA.02G289400 or GLYMA.09G098900 or GLYMA.14G153300 or GLYMA.17G075800 or GLYMA.01G186200 or GLYMA.17G174500 or GLYMA.09G000600 or GLYMA.14G025600 or GLYMA.15G205900 or GLYMA.13G155200 or GLYMA.11G055700.
- H+ + NADPH + oxygen + antheraxanthin -> NADP+ + H2O + violaxanthin in the cytosol. antheraxanthin epoxidase, encoded by GLYMA.04G180600 or GLYMA.20G058100 or GLYMA.02G289400 or GLYMA.09G098900 or GLYMA.14G153300 or GLYMA.17G075800 or GLYMA.01G186200 or GLYMA.17G174500 or GLYMA.09G000600 or GLYMA.14G025600 or GLYMA.15G205900 or GLYMA.13G155200 or GLYMA.11G055700.
- H+ + NADH + oxygen + antheraxanthin -> NAD + H2O + violaxanthin in the cytosol. antheraxanthin epoxidase, encoded by GLYMA.04G180600 or GLYMA.20G058100 or GLYMA.02G289400 or GLYMA.09G098900 or GLYMA.14G153300 or GLYMA.17G075800 or GLYMA.01G186200 or GLYMA.17G174500 or GLYMA.09G000600 or GLYMA.14G025600 or GLYMA.15G205900 or GLYMA.13G155200 or GLYMA.11G055700.
- H+ + NADH + oxygen + zeaxanthin -> NAD + H2O + antheraxanthin in the cytosol. zeaxanthin epoxidase, encoded by GLYMA.04G180600 or GLYMA.20G058100 or GLYMA.02G289400 or GLYMA.09G098900 or GLYMA.14G153300 or GLYMA.17G075800 or GLYMA.01G186200 or GLYMA.17G174500 or GLYMA.09G000600 or GLYMA.14G025600 or GLYMA.15G205900 or GLYMA.13G155200 or GLYMA.11G055700.
- 2 oxygen + zeaxanthin -> 2 (3S)-3-hydroxycyclocitral + crocetin dialdehyde in the cytosol. RXN-8469, encoded by GLYMA.01G154900.
- L-ascorbate + Fe3+ -> IRON(II) + monodehydroascorbate radical in the cytosol. RXN-15598, encoded by GLYMA.13G047600 or GLYMA.20G012400 or GLYMA.07G174600 or GLYMA.01G089700 or GLYMA.20G012500 or GLYMA.08G094000 or GLYMA.02G101300 or GLYMA.19G044200 or GLYMA.05G138800 or GLYMA.20G158300 or GLYMA.10G236200.
- NADPH + 2 monodehydroascorbate radical -> H+ + NADP+ + 2 L-ascorbate in the cytosol. monodehydroascorbate reductase (NADPH), encoded by GLYMA.10G067500 or GLYMA.11G209100.
- 2 H+ + hydrogen peroxide + 2 L-ascorbate -> 2 H2O + 2 monodehydroascorbate radical in the cytosol. L-ascorbate peroxidase, encoded by GLYMA.02G209000 or GLYMA.19G103900 or GLYMA.15G180400 or GLYMA.01G162400 or GLYMA.14G177200 or GLYMA.12G073100 or GLYMA.12G032300 or GLYMA.10G072600 or GLYMA.04G248300 or GLYMA.01G164600 or GLYMA.11G107200 or GLYMA.01G164700 or GLYMA.06G114400 or GLYMA.11G078400 or GLYMA.19G051400 or GLYMA.U021900 or GLYMA.11G080900 or GLYMA.06G068200.
- 2 monodehydroascorbate radical -> H+ + L-dehydro-ascorbate + L-ascorbate in the cytosol. L-ascorbate peroxidase, no gene assigned.
- 4 H+ + oxygen + 4 L-ascorbate -> 2 H2O + 4 monodehydroascorbate radical in the cytosol. RXN-3541, encoded by GLYMA.06G307100 or GLYMA.05G082900 or GLYMA.15G109000 or GLYMA.19G054000 or GLYMA.13G033600 or GLYMA.07G261800 or GLYMA.14G041300 or GLYMA.12G192800 or GLYMA.17G180400 or GLYMA.01G183100 or GLYMA.06G318800 or GLYMA.08G343500 or GLYMA.05G056100 or GLYMA.20G051600 or GLYMA.08G138900 or GLYMA.11G256700 or GLYMA.17G012300 or GLYMA.06G019800 or GLYMA.12G097700 or GLYMA.04G119600 or GLYMA.07G225400 or GLYMA.05G082700 or GLYMA.20G051700 or GLYMA.20G051900 or GLYMA.17G138300 or GLYMA.U040600 or GLYMA.07G225300 or GLYMA.17G180500 or GLYMA.20G025200 or GLYMA.11G059200 or GLYMA.13G076900.
- H+ + hydrogen peroxide + L-ascorbate -> 2 H2O + L-dehydro-ascorbate in the cytosol. L_ASCORBATE_PEROXIDASE_RXN_c, encoded by GLYMA.U021900 or GLYMA.01G164600 or GLYMA.15G180400 or GLYMA.14G177200 or GLYMA.19G103900 or GLYMA.02G209000 or GLYMA.19G051400 or GLYMA.11G107200 or GLYMA.01G164700 or GLYMA.12G032300 or GLYMA.06G114400 or GLYMA.04G248300 or GLYMA.01G162400 or GLYMA.11G080900 or GLYMA.12G073100 or GLYMA.10G072600 or GLYMA.06G068200 or GLYMA.11G078400.
- IRON(II) + protoporphyrin IX -> 2 H+ + Heme in the cytosol. PROTOHEMEFERROCHELAT-RXN, encoded by GLYMA.U039000 or GLYMA.04G050400 or GLYMA.05G197600 or GLYMA.08G005000 or GLYMA.04G205600 or GLYMA.06G051100 or GLYMA.06G159900.
- hydrogen peroxide + IRON(II) -> OH- + Fe3+ + hydroxyl radical in the cytosol. Fenton reaction, no gene assigned.
- 2 oxygen + 2 IRON(II) -> 2 Fe3+ + 2 superoxide anion in the cytosol. RXN-12541, no gene assigned.
- 2 H+ + 2 superoxide anion -> hydrogen peroxide + oxygen in the cytosol. SUPEROX-DISMUT-RXN, encoded by GLYMA.06G144500 or GLYMA.10G117100 or GLYMA.12G178800 or GLYMA.03G242900 or GLYMA.20G050800 or GLYMA.10G193500 or GLYMA.16G153900 or GLYMA.19G240400 or GLYMA.02G087700 or GLYMA.12G081300 or GLYMA.04G221300 or GLYMA.11G192700 or GLYMA.20G196900.
- 4 H+ + oxygen + 4 IRON(II) -> 2 H2O + 4 Fe3+ in the cytosol. RXN0-1483, encoded by GLYMA.02G262500 or GLYMA.05G095400 or GLYMA.14G197500 or GLYMA.18G024600 or GLYMA.14G056800 or GLYMA.01G124500 or GLYMA.19G118800 or GLYMA.07G155200 or GLYMA.18G004600 or GLYMA.18G205800 or GLYMA.03G050100 or GLYMA.02G230400 or GLYMA.11G232600 or GLYMA.03G007300.
- oxygen + L-gulono-1,4-lactone -> H+ + hydrogen peroxide + L-ascorbate in the cytosol. RXN-13689, encoded by GLYMA.16G020100 or GLYMA.17G195100 or GLYMA.16G020000 or GLYMA.07G050900 or GLYMA.19G259300 or GLYMA.16G019900 or GLYMA.03G260600 or GLYMA.19G259400.
- H2O + L-gulono-1,4-lactone -> H+ + L-gulonate in the cytosol. RXN-8783, no gene assigned.
- 4 an oxidized c-type cytochrome + L-gulono-1,4-lactone -> 4 H+ + L-dehydro-ascorbate + 4 a reduced c-type cytochrome in the cytosol. RXN4FS-11, encoded by GLYMA.02G166300 or GLYMA.10G104100.
- alpha;-D-glucose 1-phosphate + GDP-beta;-L-galactose -> GDP-alpha;-D-glucose + beta;-L-galactose 1-phosphate in the cytosol. RXN4FS-13, encoded by GLYMA.14G021800 or GLYMA.02G292800 or GLYMA.18G092900 or GLYMA.08G319500.
- phosphate + GDP-beta;-L-galactose -> H+ + GDP + beta;-L-galactose 1-phosphate in the cytosol. RXNQT-4141, encoded by GLYMA.14G021800 or GLYMA.08G319500 or GLYMA.18G092900 or GLYMA.02G292800.
- H+ + alpha;-D-glucose 1-phosphate + TTP -> diphosphate + dTDP-alpha;-D-glucose in the cytosol. DTDPGLUCOSEPP-RXN, no gene assigned.
- dTDP-alpha;-D-glucose -> H2O + dTDP-4-dehydro-6-deoxy-alpha;-D-glucopyranose in the cytosol. DTDPGLUCDEHYDRAT-RXN, no gene assigned.
- dTDP-4-dehydro-6-deoxy-alpha;-D-glucopyranose -> dTDP-4-dehydro-beta;-L-rhamnose in the cytosol. DTDPDEHYDRHAMEPIM-RXN, encoded by GLYMA.05G050500 or GLYMA.01G215400 or GLYMA.17G132500.
- H+ + NADPH + dTDP-4-dehydro-6-deoxy-alpha;-D-glucopyranose -> NADP+ + dTDP-beta;-L-rhamnose in the cytosol. RXN-5461, encoded by GLYMA.05G050500 or GLYMA.01G215400 or GLYMA.17G132500.
- NADP+ + dTDP-beta;-L-rhamnose -> H+ + NADPH + dTDP-4-dehydro-beta;-L-rhamnose in the cytosol. DTDPDEHYRHAMREDUCT-RXN, encoded by GLYMA.07G075200 or GLYMA.03G015100 or GLYMA.01G215400 or GLYMA.05G050500 or GLYMA.17G132500.
- NAD + dTDP-beta;-L-rhamnose -> H+ + NADH + dTDP-4-dehydro-6-deoxy-alpha;-D-glucopyranose in the cytosol. DTDPRHAMSYNTHMULTI-RXN, encoded by GLYMA.05G050500 or GLYMA.01G215400 or GLYMA.17G132500.
- H+ + UTP + alpha;-D-glucose 1-phosphate <-> UDP-alpha;-D-glucose + diphosphate in the cytosol. GLUC1PURIDYLTRANS-RXN, encoded by GLYMA.12G133100 or GLYMA.09G113700 or GLYMA.11G231700 or GLYMA.18G025500 or GLYMA.10G114200 or GLYMA.14G210700 or GLYMA.02G241100 or GLYMA.19G104700 or GLYMA.06G001900 or GLYMA.18G044400 or GLYMA.U041600 or GLYMA.04G245100 or GLYMA.13G152500 or GLYMA.06G118100.
- UDP-alpha;-D-glucose + phenylacetothiohydroximate -> UDP + benzyl-desulfoglucosinolate in the cytosol. 2.4.1.195-RXN, encoded by GLYMA.02G029900 or GLYMA.01G036000.
- H2O + UDP-alpha;-D-glucose + limonin -> 2 H+ + UDP + glucosyl-limonin in the cytosol. 2.4.1.210-RXN, encoded by GLYMA.19G029600.
- UDP-alpha;-D-glucose + benzene-1,4-diol -> H+ + UDP + hydroquinone-O-beta;-D-glucopyranoside in the cytosol. 2.4.1.218-RXN, encoded by GLYMA.08G338700 or GLYMA.19G254500 or GLYMA.08G338500 or GLYMA.07G116500 or GLYMA.08G338800 or GLYMA.01G074600 or GLYMA.07G110300 or GLYMA.08G338200 or GLYMA.19G102800 or GLYMA.07G119400 or GLYMA.08G367000 or GLYMA.07G110500 or GLYMA.08G338100 or GLYMA.03G116100 or GLYMA.08G338900 or GLYMA.03G104500 or GLYMA.03G256500 or GLYMA.03G115800 or GLYMA.08G338300 or GLYMA.03G116200 or GLYMA.03G104800 or GLYMA.08G338600 or GLYMA.03G104700.
- UDP-alpha;-D-glucose + gallate -> UDP + 1-O-galloyl-beta;-D-glucose in the cytosol. GALLATE-1-BETA-GLUCOSYLTRANSFERASE-RXN, encoded by GLYMA.20G128100 or GLYMA.14G166400.
- UDP-alpha;-D-glucose + indole-3-butyrate -> UDP + indole-3-butyryl-glucose in the cytosol. RXN-11655, encoded by GLYMA.02G230900 or GLYMA.18G265700 or GLYMA.09G246000 or GLYMA.02G231000 or GLYMA.11G164600 or GLYMA.14G198100 or GLYMA.14G198300.
- UDP-alpha;-D-glucose + benzoate -> UDP + benzoyl-beta;-D-glucopyranose in the cytosol. RXN-11660, encoded by GLYMA.13G061400 or GLYMA.08G125600 or GLYMA.02G310200.
- UDP-alpha;-D-glucose + gentisate -> H+ + UDP + 2,5-dihydroxybenzoate 5-O-beta;-D-glucoside in the cytosol. RXN-11705, encoded by GLYMA.01G067100 or GLYMA.06G206700 or GLYMA.14G054400.
- UDP-alpha;-D-glucose + solasodine -> H+ + UDP + solasodine 3-O-beta;-D-glucopyranoside in the cytosol. RXN-12123, encoded by GLYMA.10G224000 or GLYMA.02G081000 or GLYMA.20G167900 or GLYMA.17G119100.
- UDP-alpha;-D-glucose + cholesterol -> H+ + UDP + cholesteryl-beta;-D-glucoside in the cytosol. RXN-12127, encoded by GLYMA.18G239800 or GLYMA.03G083100 or GLYMA.18G149700 or GLYMA.08G184700.
- UDP-alpha;-D-glucose + 4-tyrosol -> H+ + UDP + salidroside in the cytosol. RXN-12370, encoded by GLYMA.02G104600 or GLYMA.02G105000.
- UDP-alpha;-D-glucose + 2-deoxystreptamine -> H+ + UDP + 2'-deamino-2'-hydroxyparomamine in the cytosol. RXN-13121, encoded by GLYMA.13G339400.
- UDP-alpha;-D-glucose + daphnetin -> H+ + UDP + 3-O-beta;-D-glucosyl-daphnetin in the cytosol. flavonol 3-O-glucosyltransferase, encoded by GLYMA.09G082900 or GLYMA.02G309800.
- UDP-alpha;-D-glucose + steviol -> H+ + UDP + steviolmonoside in the cytosol. steviol UDP glucosyltransferase, encoded by GLYMA.14G198600 or GLYMA.18G057800.
- UDP-alpha;-D-glucose + steviolmonoside -> H+ + UDP + rubusoside in the cytosol. steviolmonoside 19-O-UDP glucosyltransferase, encoded by GLYMA.09G245900 or GLYMA.16G158100 or GLYMA.18G247000.
- UDP-alpha;-D-glucose + rubusoside -> H+ + UDP + stevioside in the cytosol. rubusoside 2'-O-UDP glucosyltransferase, no gene assigned.
- UDP-alpha;-D-glucose + stevioside -> H+ + UDP + rebaudioside A in the cytosol. stevioside 3'-O-UDP glucosyltransferase, no gene assigned.
- UDP-alpha;-D-glucose + steviolmonoside -> H+ + UDP + steviolbioside in the cytosol. steviolmonoside 2'-O-UDP glucosyltransferase, no gene assigned.
- UDP-alpha;-D-glucose + steviolbioside -> H+ + UDP + stevioside in the cytosol. steviolbioside 19-O-UDP glucosyltransferase, encoded by GLYMA.09G245900 or GLYMA.16G158100 or GLYMA.18G247000.
- UDP-alpha;-D-glucose + steviolbioside -> H+ + UDP + rebaudioside B in the cytosol. steviolbioside 3'-O-UDP glucosyltransferase, no gene assigned.
- UDP-alpha;-D-glucose + rebaudioside B -> H+ + UDP + rebaudioside A in the cytosol. bebaudioside B 19-O-UDP glucosyltransferase, encoded by GLYMA.09G245900 or GLYMA.16G158100 or GLYMA.18G247000.
- UDP-alpha;-D-glucose + steviol -> H+ + UDP + 19-O-beta;-glucopyranosyl-steviol in the cytosol. steviol 19-O-UDP glucosyltransferase, encoded by GLYMA.09G245900 or GLYMA.16G158100 or GLYMA.18G247000.
- UDP-alpha;-D-glucose + 19-O-beta;-glucopyranosyl-steviol -> H+ + UDP + rubusoside in the cytosol. 19-O-beta;-glucopyranosyl steviol 13-O-glucosyltransferase, encoded by GLYMA.14G198600 or GLYMA.18G057800.
- UDP-alpha;-D-glucose + curcumin 4'-O-beta;-D-gentiobioside -> H+ + UDP + curcumin 4'-O-beta;-D-gentiotrioside in the cytosol. curcumin 4'-O-beta;-D-gentiobioside 1,6-glucosyltransferase, no gene assigned.
- UDP-alpha;-D-glucose + curcumin 4'-O-beta;-D-gentiotrioside -> H+ + UDP + curcumin 4'-O-beta;-D-gentiotetraside in the cytosol. curcumin 4'-O-beta;-D-gentiotrioside 1,6-glucosyltransferase, no gene assigned.
- UDP-alpha;-D-glucose + quercetin 3-O-sophoroside -> H+ + UDP + quercetin 3-O-beta;-D-glucosyl-(1->2)-glucosyl-(1->2)-beta;-D-glucoside in the cytosol. quercetin 3-glycoside 2"-glucosyltransferase, no gene assigned.
- UDP-alpha;-D-glucose + 2,5,7-trihydroxyflavanone dibenzoylmethane tautomer -> 2 H+ + UDP + 8C-glucosyl-2,5,7-trihydroxyflavanone in the cytosol. 2,5,7-trihydroxyflavanone dibenzoylmethane tautomer 8C-glucosyltransferase, encoded by GLYMA.16G212000 or GLYMA.09G162400.
- H+ + 8C-glucosyl-2,5,7-trihydroxyflavanone -> H2O + 8C-hexosyl chrysin in the cytosol. 2,5,7-trihydroxyflavanone 8C-glucoside dehydratase, no gene assigned.
- UDP-alpha;-D-glucose + 2,5,7-trihydroxyflavanone dibenzoylmethane tautomer -> H+ + UDP + 6C-glucosyl-2,5,7-trihydroxyflavanone in the cytosol. 2,5,7-trihydroxyflavanone dibenzoylmethane tautomer 6C-glucosyltransferase, encoded by GLYMA.16G212000 or GLYMA.09G162400.
- 6C-glucosyl-2,5,7-trihydroxyflavanone -> H+ + H2O + 6C-hexosyl chrysin in the cytosol. 2,5,7-trihydroxyflavanone 6C-glucoside dehydratase, no gene assigned.
- UDP-alpha;-D-glucose + wogonin -> H+ + UDP + wogonin 7-O-beta;-D-glucoside in the cytosol. wogonin 7-O-glucosyltransferase, no gene assigned.
- UDP-alpha;-D-glucose + indolylmethylthiohydroximate -> UDP + indolylmethyl-desulfoglucosinolate in the cytosol. RXN-1442, encoded by GLYMA.01G036000 or GLYMA.02G029900.
- UDP-alpha;-D-glucose + 7-deoxyloganetin -> H+ + UDP + 7-deoxyloganin in the cytosol. RXN-15236, encoded by GLYMA.13G196400 or GLYMA.14G151500 or GLYMA.08G178300 or GLYMA.14G175400 or GLYMA.15G234700 or GLYMA.19G036100 or GLYMA.19G028000 or GLYMA.04G100500 or GLYMA.20G057500 or GLYMA.13G029500 or GLYMA.19G035800 or GLYMA.12G149400 or GLYMA.U025200 or GLYMA.14G175800 or GLYMA.13G051800 or GLYMA.14G175000 or GLYMA.04G188100 or GLYMA.15G054400 or GLYMA.19G038500 or GLYMA.18G265900 or GLYMA.06G241400 or GLYMA.19G036000 or GLYMA.08G244700 or GLYMA.18G266000 or GLYMA.14G198000 or GLYMA.06G102300 or GLYMA.01G033100 or GLYMA.15G051300 or GLYMA.13G029900 or GLYMA.15G054300 or GLYMA.13G090300 or GLYMA.15G054500 or GLYMA.08G178200 or GLYMA.14G175100 or GLYMA.02G194600 or GLYMA.13G058000 or GLYMA.03G091400 or GLYMA.08G243700.
- UDP-alpha;-D-glucose + (+)-secoisolariciresinol -> H+ + UDP + (+)-secoisolariciresinol monoglucoside in the cytosol. (+)-secoisolariciresinol glucosyltransferase, encoded by GLYMA.19G025100 or GLYMA.13G061500 or GLYMA.13G173900 or GLYMA.13G061600 or GLYMA.19G025200 or GLYMA.18G247100.
- UDP-alpha;-D-glucose + (+)-secoisolariciresinol monoglucoside -> H+ + UDP + (+)-secoisolariciresinol diglucoside in the cytosol. (+)-secoisolariciresinol monoglucoside glucosyltransferase, encoded by GLYMA.19G025100 or GLYMA.13G061500 or GLYMA.13G173900 or GLYMA.13G061600 or GLYMA.19G025200 or GLYMA.18G247100.
- UDP-alpha;-D-glucose + 4-methylthiobutylhydroximate -> H+ + UDP + 3-methylthiopropyl-desulfoglucosinolate in the cytosol. RXN-2208, encoded by GLYMA.01G036000 or GLYMA.02G029900.
- UDP-alpha;-D-glucose + trans-zeatin -> H+ + UDP + trans-zeatin-7-N-glucoside in the cytosol. RXN-4721, encoded by GLYMA.11G225600 or GLYMA.11G225500.
- UDP-alpha;-D-glucose + trans-zeatin -> H+ + UDP + trans-zeatin-9-N-glucoside in the cytosol. RXN-4722, encoded by GLYMA.11G225600 or GLYMA.11G225500.
- UDP-alpha;-D-glucose + trans-zeatin -> H+ + UDP + trans-zeatin-O-glucoside in the cytosol. RXN-4723, encoded by GLYMA.10G108400 or GLYMA.10G107900 or GLYMA.02G184200 or GLYMA.02G186000 or GLYMA.19G187200 or GLYMA.19G136700 or GLYMA.19G029300 or GLYMA.19G187600 or GLYMA.03G187000 or GLYMA.19G029500 or GLYMA.03G186900 or GLYMA.10G062200 or GLYMA.01G085400 or GLYMA.01G085700 or GLYMA.19G029700 or GLYMA.13G056600 or GLYMA.03G187500 or GLYMA.13G056800 or GLYMA.01G085800 or GLYMA.14G002500 or GLYMA.03G134500 or GLYMA.01G085600 or GLYMA.03G187700.
- UDP-alpha;-D-glucose + trans-zeatin-O-glucoside -> H+ + UDP + trans-zeatin-O-glucoside-7-N-glucoside in the cytosol. RXN-4736, encoded by GLYMA.11G225600 or GLYMA.11G225500.
- UDP-alpha;-D-glucose + dihydrozeatin -> H+ + UDP + dihydrozeatin-7-N-glucose in the cytosol. RXN-4724, no gene assigned.
- UDP-alpha;-D-glucose + dihydrozeatin -> H+ + UDP + dihydrozeatin-9-N-glucoside in the cytosol. RXN-4725, encoded by GLYMA.11G225600 or GLYMA.11G225500.
- UDP-alpha;-D-glucose + dihydrozeatin-9-N-glucoside -> H+ + UDP + dihydrozeatin-9-N-glucoside-O-glucoside in the cytosol. RXN-4737, encoded by GLYMA.19G187200 or GLYMA.19G029300 or GLYMA.19G187600 or GLYMA.03G187000 or GLYMA.19G029500 or GLYMA.03G186900 or GLYMA.10G062200 or GLYMA.01G085400 or GLYMA.01G085700 or GLYMA.19G029700 or GLYMA.13G056600 or GLYMA.03G187500 or GLYMA.13G056800 or GLYMA.01G085800 or GLYMA.14G002500 or GLYMA.01G085600 or GLYMA.03G187700.
- UDP-alpha;-D-glucose + dihydrozeatin -> H+ + UDP + dihydrozeatin-O-glucoside in the cytosol. RXN-4726, encoded by GLYMA.19G187200 or GLYMA.19G029300 or GLYMA.19G187600 or GLYMA.03G187000 or GLYMA.19G029500 or GLYMA.03G186900 or GLYMA.10G062200 or GLYMA.01G085400 or GLYMA.01G085700 or GLYMA.19G029700 or GLYMA.13G056600 or GLYMA.03G187500 or GLYMA.13G056800 or GLYMA.01G085800 or GLYMA.14G002500 or GLYMA.01G085600 or GLYMA.03G187700.
- UDP-alpha;-D-glucose + N6-dimethylallyladenine -> H+ + UDP + isopentenyladenine-7-N-glucoside in the cytosol. RXN-4727, encoded by GLYMA.11G225600 or GLYMA.11G225500.
- UDP-alpha;-D-glucose + N6-dimethylallyladenine -> H+ + UDP + isopentenyladenine-9-N-glucoside in the cytosol. RXN-4728, encoded by GLYMA.11G225600 or GLYMA.11G225500.
- UDP-alpha;-D-glucose + benzyladenine -> H+ + UDP + benzyladenine-7-N-glucoside in the cytosol. RXN-4729, encoded by GLYMA.11G225600 or GLYMA.11G225500.
- UDP-alpha;-D-glucose + benzyladenine -> H+ + UDP + benzyladenine-9-N-glucoside in the cytosol. RXN-4730, encoded by GLYMA.11G225600 or GLYMA.11G225500.
- UDP-alpha;-D-glucose + kinetin -> H+ + UDP + kinetin-7-N-glucoside in the cytosol. RXN-4731, encoded by GLYMA.11G225600 or GLYMA.11G225500.
- UDP-alpha;-D-glucose + kinetin -> H+ + UDP + kinetin-9-N-glucoside in the cytosol. RXN-4732, encoded by GLYMA.11G225600 or GLYMA.11G225500.
- UDP-alpha;-D-glucose + cis-zeatin -> H+ + UDP + cis-zeatin-7-N-glucoside in the cytosol. RXN-4733, encoded by GLYMA.11G225600 or GLYMA.11G225500.
- UDP-alpha;-D-glucose + cis-zeatin -> H+ + UDP + cis-zeatin-9-N-glucoside in the cytosol. RXN-4734, encoded by GLYMA.11G225600 or GLYMA.11G225500.
- UDP-alpha;-D-glucose + cis-zeatin -> H+ + UDP + cis-zeatin-O-glucoside in the cytosol. RXN-4735, encoded by GLYMA.19G187400 or GLYMA.18G274400 or GLYMA.03G187200 or GLYMA.19G187700 or GLYMA.10G062600 or GLYMA.19G187000 or GLYMA.03G187400 or GLYMA.19G187500 or GLYMA.19G187100 or GLYMA.10G062300 or GLYMA.19G187200 or GLYMA.16G073900 or GLYMA.19G029300 or GLYMA.19G187600 or GLYMA.03G187000 or GLYMA.19G029500 or GLYMA.03G186900 or GLYMA.10G062200 or GLYMA.01G085400 or GLYMA.01G085700 or GLYMA.19G029700 or GLYMA.13G056600 or GLYMA.03G187500 or GLYMA.13G056800 or GLYMA.01G085800 or GLYMA.14G002500 or GLYMA.01G085600 or GLYMA.03G187700.
- alpha;-D-glucose 1-phosphate <-> beta;-D-glucose 1-phosphate in the cytosol. RXN-10639, no gene assigned.
- beta;-D-glucose 1-phosphate -> beta;-D-glucose 6-phosphate in the cytosol. BETA-PHOSPHOGLUCOMUTASE-RXN, no gene assigned.
- alpha;-D-glucose 1-phosphate <-> D-glucopyranose 6-phosphate in the cytosol. RXN66-532, encoded by GLYMA.03G042000 or GLYMA.05G237000 or GLYMA.08G044100 or GLYMA.20G018000 or GLYMA.10G210700 or GLYMA.20G179900 or GLYMA.03G046100 or GLYMA.10G241000 or GLYMA.20G153600.
- D-glucopyranose 6-phosphate -> 1D-myo-inositol 3-monophosphate in the cytosol. MYO-INOSITOL-1-PHOSPHATE-SYNTHASE-RXN, encoded by GLYMA.18G018600 or GLYMA.05G180600 or GLYMA.08G138200 or GLYMA.11G238800.
- D-glucopyranose 6-phosphate -> beta;-D-fructofuranose 6-phosphate in the cytosol. RXN-13720, encoded by GLYMA.06G093100 or GLYMA.04G032600 or GLYMA.02G212600 or GLYMA.04G092400 or GLYMA.14G180500 or GLYMA.19G017200 or GLYMA.06G094300 or GLYMA.06G032500.
- H+ + UTP + alpha;-D-galactose 1-phosphate -> UDP-alpha;-D-galactose + diphosphate in the cytosol. UTPHEXPURIDYLYLTRANS-RXN, encoded by GLYMA.16G153300 or GLYMA.06G118100 or GLYMA.04G245100.
- UDP-alpha;-D-glucose + cyanidin -> UDP + cyanidin-3-O-beta;-D-glucoside in the cytosol. RXN1F-775, no gene assigned.
- UDP-alpha;-D-xylose + cyanidin-3-O-beta;-D-glucoside -> UDP + cyanidin 3-O-[2"-O-(xylosyl) glucoside in the cytosol. cyanidin 3-O-glucoside 2-O"-xylosyltransferase, encoded by GLYMA.06G235000.
- UDP-alpha;-D-glucose + cyanidin-3-O-beta;-D-glucoside -> H+ + UDP + cyanidin 3,5-di-O-beta;-D-glucoside in the cytosol. RXN-8169, no gene assigned.
- UDP-alpha;-D-glucose + cyanidin-3-O-beta;-D-glucoside -> H+ + UDP + cyanidin 3-O-sophoroside in the cytosol. RXN-8176, encoded by GLYMA.12G131900 or GLYMA.12G132500 or GLYMA.13G289100 or GLYMA.13G289200 or GLYMA.12G120200 or GLYMA.12G212700 or GLYMA.18G085800 or GLYMA.12G212600 or GLYMA.13G254700 or GLYMA.06G285700 or GLYMA.13G289000 or GLYMA.08G332500.
- H+ + 2 NADPH + 2 oxygen + (+)-dihydrokaempferol -> 2 NADP+ + 2 H2O + dihydromyricetin in the cytosol. (+)-dihydrokaempferol 3',5'-hydroxylase, no gene assigned.
- NADP+ + (S)-malate -> NADPH + CO2 + pyruvate in the cytosol. MALIC-NADP-RXN, encoded by GLYMA.18G124100 or GLYMA.05G227400 or GLYMA.01G008500 or GLYMA.08G201200 or GLYMA.08G034300 or GLYMA.16G077800 or GLYMA.04G086300 or GLYMA.13G354900 or GLYMA.06G087800 or GLYMA.15G204400 or GLYMA.07G015700 or GLYMA.18G261800 or GLYMA.15G241700 or GLYMA.15G019300.
- (S)-malate + UDP-N-acetyl-alpha;-D-glucosamine -> H+ + UDP + malyl-N-acetyl-D-glucosamine in the cytosol. RXN8J2-1, encoded by GLYMA.08G207600 or GLYMA.15G013400 or GLYMA.13G360500 or GLYMA.16G106900 or GLYMA.07G034500.
- NAD + (S)-malate -> H+ + NADH + Oxaloacetate in the cytosol. RXN_13408_c, encoded by GLYMA.08G063800 or GLYMA.11G043900 or GLYMA.07G185400 or GLYMA.17G100600 or GLYMA.05G026300.
- H+ + homogentisate + phytyl diphosphate -> CO2 + diphosphate + 2-methyl-6-phytyl-1,4-benzoquinol in the cytosol. RXN-2541, encoded by GLYMA.13G097800 or GLYMA.17G061900.
- 2-methyl-6-phytyl-1,4-benzoquinol -> delta;-tocopherol in the cytosol. RXN-2561, encoded by GLYMA.04G082500 or GLYMA.06G084100 or GLYMA.04G082300.
- H+ + all-trans-nonaprenyl diphosphate + homogentisate -> CO2 + diphosphate + 2-methyl-6-all-trans-nonaprenyl-1,4-benzoquinol in the cytosol. RXN-2761, encoded by GLYMA.02G168000 or GLYMA.09G103500 or GLYMA.03G206500 or GLYMA.18G141100 or GLYMA.19G204100 or GLYMA.02G168400.
- H+ + H2O + (S)-1-pyrroline-5-carboxylate <-> L-GLUTAMATE GAMMA-SEMIALDEHYDE c in the cytosol. SPONTPRO-RXN, no gene assigned.
- NAD + H2O + L-saccharopine -> H+ + NADH + L-glutamate + (S)-2-amino-6-oxohexanoate in the cytosol. 1.5.1.9-RXN, encoded by GLYMA.13G115500 or GLYMA.17G044300.
- NAD + H2O + (S)-2-amino-6-oxohexanoate -> 2 H+ + NADH + CPD-468_c in the cytosol. ALLYSINE_DEHYDROG_RXN_c, no gene assigned.
- (S)-2-amino-6-oxohexanoate <-> H+ + H2O + (S)-2,3,4,5-tetrahydropiperidine-2-carboxylate in the cytosol. RXN-8173, no gene assigned.
- H2O + ATP + UTP + L-glutamine -> 2 H+ + L-glutamate + phosphate + ADP + CTP in the cytosol. CTPSYN-RXN, encoded by GLYMA.15G266600 or GLYMA.02G014200 or GLYMA.15G217500 or GLYMA.16G096500 or GLYMA.08G232600 or GLYMA.08G161000 or GLYMA.10G014900 or GLYMA.08G264800.
- H+ + phosphoryl-ethanolamine + CTP -> diphosphate + CDP-ethanolamine in the cytosol. 2.7.7.14-RXN, encoded by GLYMA.18G220000 or GLYMA.09G270100 or GLYMA.08G028200 or GLYMA.05G221700.
- ATP + CDP <-> ADP + CTP in the cytosol. CDPKIN-RXN, encoded by GLYMA.05G045200 or GLYMA.07G115900 or GLYMA.03G109500 or GLYMA.17G127400.
- CTP + a dolichol -> H+ + CDP + a dolichyl phosphate in the cytosol. DOLICHOL-KINASE-RXN, encoded by GLYMA.12G177300 or GLYMA.13G323400.
- ATP + CMP <-> ADP + CDP in the cytosol. Deoxycytidylate kinase, encoded by GLYMA.03G102700 or GLYMA.07G121000.
- H2O + CDP -> H+ + phosphate + CMP in the cytosol. RXN-12198, no gene assigned.
- CTP + (2E,6E)-farnesol -> H+ + CDP + 2-trans,-6-trans-farnesyl monophosphate in the cytosol. RXN-11625, encoded by GLYMA.18G059900.
- CTP + 2-trans,-6-trans-farnesyl monophosphate -> (2E,6E)-farnesyl diphosphate + CDP in the cytosol. RXN-11626, no gene assigned.
- (2E,6E)-farnesyl diphosphate -> diphosphate + (+)-germacrene A in the cytosol. RXN-11527, no gene assigned.
- H+ + NADPH + oxygen + (+)-germacrene A -> NADP+ + H2O + germacra-1(10),4,11(13)-trien-12-ol in the cytosol. RXN-8962, encoded by GLYMA.07G089800.
- 2 NADP+ + H2O + germacra-1(10),4,11(13)-trien-12-ol -> 3 H+ + 2 NADPH + germacra-1(10),4,11(13)-trien-12-oate in the cytosol. RXN-12449, encoded by GLYMA.07G089800.
- H+ + NADPH + oxygen + germacra-1(10),4,11(13)-trien-12-oate -> NADP+ + H2O + 6alpha;-hydroxy-germacra-1(10),4,11(13)-trien-12-oate in the cytosol. germacrene A acid 6-hydroxylase, encoded by GLYMA.17G125300 or GLYMA.09G186000 or GLYMA.07G089900 or GLYMA.05G042800 or GLYMA.03G031300 or GLYMA.08G040600.
- H+ + 6alpha;-hydroxy-germacra-1(10),4,11(13)-trien-12-oate -> H2O + (+)-costunolide in the cytosol. RXN-15459, no gene assigned.
- H+ + NADPH + oxygen + (+)-costunolide -> NADP+ + H2O + parthenolide in the cytosol. parthenolide synthase, no gene assigned.
- H+ + NADPH + oxygen + parthenolide -> NADP+ + H2O + 3beta;-hydroxyparthenolide in the cytosol. parthenolide 3-hydroxylase, encoded by GLYMA.07G194400 or GLYMA.07G194300 or GLYMA.16G195600 or GLYMA.09G142200 or GLYMA.09G142900 or GLYMA.09G260900 or GLYMA.16G195500 or GLYMA.13G181900 or GLYMA.09G142500.
- H+ + NADPH + oxygen + (+)-costunolide -> NADP+ + H2O + 3beta;-hydroxycostunolide in the cytosol. costunolide 3-hydroxylase, encoded by GLYMA.07G194400 or GLYMA.07G194300 or GLYMA.16G195600 or GLYMA.09G142200 or GLYMA.09G142900 or GLYMA.09G260900 or GLYMA.16G195500 or GLYMA.13G181900 or GLYMA.09G142500.
- H+ + NADPH + oxygen + germacra-1(10),4,11(13)-trien-12-oate -> NADP+ + H2O + 8beta;-hydroxy-germacra-1(10),4,11(13)-trien-12-oate in the cytosol. germacrene A acid 8-hydroxylase, no gene assigned.
- 2 H+ + NADPH + oxygen + germacra-1(10),4,11(13)-trien-12-oate -> NADP+ + 2 H2O + (+)-costunolide in the cytosol. RXN-8971, encoded by GLYMA.17G125300 or GLYMA.09G186000 or GLYMA.06G176100 or GLYMA.04G110400 or GLYMA.07G089900 or GLYMA.05G042800 or GLYMA.09G142300 or GLYMA.05G042500 or GLYMA.17G125400 or GLYMA.05G042600 or GLYMA.06G176200 or GLYMA.03G031300 or GLYMA.08G040600.
- NADP+ + germacra-1(10),4,11(13)-trien-12-ol -> H+ + NADPH + germacra-1(10),4,11(13)-trien-12-al in the cytosol. germacrene A alcohol dehydrogenase, encoded by GLYMA.07G089800.
- NADP+ + H2O + germacra-1(10),4,11(13)-trien-12-al -> 2 H+ + NADPH + germacra-1(10),4,11(13)-trien-12-oate in the cytosol. germacrene A alcohol dehydrogenase, encoded by GLYMA.07G089800.
- H2O + (2E,6E)-farnesyl diphosphate -> diphosphate + (3R,6E)-nerolidol in the cytosol. RXN-11575, no gene assigned.
- H+ + NADPH + oxygen + (3R,6E)-nerolidol -> NADP+ + 2 H2O + (3E)-4,8-dimethylnona-1,3,7-triene + but-1-en-3-one in the cytosol. RXN-8619, no gene assigned.
- H+ + NADPH + but-1-en-3-one -> NADP+ + butan-2-one in the cytosol. RXN-12293, no gene assigned.
- H+ + NADPH + 2 (2E,6E)-farnesyl diphosphate -> NADP+ + 2 diphosphate + squalene in the cytosol. RXN-13162, encoded by GLYMA.05G113900 or GLYMA.11G112000 or GLYMA.12G038200.
- NAD + diphosphate + squalene -> H+ + NADH + presqualene diphosphate in the cytosol. squalene synthase, encoded by GLYMA.05G113900 or GLYMA.11G112000 or GLYMA.12G038200.
- H+ + NADPH + oxygen + squalene -> NADP+ + H2O + (3S)-2,3-epoxy-2,3-dihydrosqualene in the cytosol. SQUALENE-MONOOXYGENASE-RXN, encoded by GLYMA.14G090400 or GLYMA.U038300 or GLYMA.15G061800 or GLYMA.13G253100 or GLYMA.04G048300 or GLYMA.04G048200 or GLYMA.07G185500 or GLYMA.04G048500 or GLYMA.06G049500 or GLYMA.08G063700 or GLYMA.18G118100.
- (3S)-2,3-epoxy-2,3-dihydrosqualene <-> cycloartenol in the cytosol. CYCLOARTENOL-SYNTHASE-RXN, encoded by GLYMA.01G001500 or GLYMA.15G223600 or GLYMA.01G001300.
- (3S)-2,3-epoxy-2,3-dihydrosqualene <-> lupeol in the cytosol. lupeol synthase, encoded by GLYMA.08G027000 or GLYMA.20G192700.
- H+ + NADPH + oxygen + lupeol -> NADP+ + H2O + betulin in the cytosol. lupeol 28-monooxygenase, encoded by GLYMA.05G170400 or GLYMA.05G166900 or GLYMA.08G026900 or GLYMA.08G243600 or GLYMA.05G220500 or GLYMA.08G128600.
- H+ + NADPH + oxygen + betulin -> NADP+ + 2 H2O + betulinic aldehyde in the cytosol. betulin dehydrogenase, encoded by GLYMA.05G170400 or GLYMA.05G166900 or GLYMA.08G026900 or GLYMA.08G243600 or GLYMA.05G220500 or GLYMA.08G128600.
- H+ + NADPH + oxygen + betulinic aldehyde -> NADP+ + H2O + betulinate in the cytosol. betulinic aldehyde 28-monooxygenase, encoded by GLYMA.05G170400 or GLYMA.05G166900 or GLYMA.08G026900 or GLYMA.08G243600 or GLYMA.05G220500 or GLYMA.08G128600.
- 3 H+ + 3 NADPH + 3 oxygen + lupeol -> 3 NADP+ + 4 H2O + betulinate in the cytosol. lupeol 28-oxidase, encoded by GLYMA.08G026900 or GLYMA.08G243600 or GLYMA.05G220500 or GLYMA.08G128600.
- (3S)-2,3-epoxy-2,3-dihydrosqualene <-> beta;-amyrin in the cytosol. RXN-7570, encoded by GLYMA.07G001300 or GLYMA.15G101800 or GLYMA.08G225800 or GLYMA.03G121500 or GLYMA.03G121300 or GLYMA.15G065600 or GLYMA.03G121600 or GLYMA.09G109500.
- 2 H+ + 2 NADPH + 2 oxygen + beta;-amyrin -> 2 NADP+ + 3 H2O + 11-oxo-beta;-amyrin in the cytosol. RXN-12680, encoded by GLYMA.01G199800.
- H+ + NADPH + oxygen + 11-oxo-beta;-amyrin -> NADP+ + H2O + 30-hydroxy-11-oxo-beta;-amyrin in the cytosol. 11-oxo-beta;-amyrin 30-monooxygenase, encoded by GLYMA.13G261700 or GLYMA.15G243300 or GLYMA.13G261800 or GLYMA.15G244300 or GLYMA.15G243400 or GLYMA.13G262000 or GLYMA.15G245100 or GLYMA.06G227400 or GLYMA.03G226800 or GLYMA.08G238100 or GLYMA.06G227300 or GLYMA.06G238500 or GLYMA.13G277100 or GLYMA.13G262100 or GLYMA.15G245000 or GLYMA.15G245300 or GLYMA.15G244200 or GLYMA.15G243200 or GLYMA.09G102200.
- H+ + NADPH + oxygen + 30-hydroxy-11-oxo-beta;-amyrin -> NADP+ + 2 H2O + glycyrrhetaldehyde in the cytosol. 30-hydroxy-11-oxo-beta;-amyrin dehydrogenase, encoded by GLYMA.13G261700 or GLYMA.15G243300 or GLYMA.13G261800 or GLYMA.15G244300 or GLYMA.15G243400 or GLYMA.13G262000 or GLYMA.15G245100 or GLYMA.06G227400 or GLYMA.03G226800 or GLYMA.08G238100 or GLYMA.06G227300 or GLYMA.06G238500 or GLYMA.13G277100 or GLYMA.13G262100 or GLYMA.15G245000 or GLYMA.15G245300 or GLYMA.15G244200 or GLYMA.15G243200 or GLYMA.09G102200.
- NADPH + oxygen + glycyrrhetaldehyde -> NADP+ + H2O + glycyrrhetinate in the cytosol. glycyrrhetaldehyde 30-monooxygenase, encoded by GLYMA.13G261700 or GLYMA.15G243300 or GLYMA.13G261800 or GLYMA.15G244300 or GLYMA.15G243400 or GLYMA.13G262000 or GLYMA.15G245100 or GLYMA.06G227400 or GLYMA.03G226800 or GLYMA.08G238100 or GLYMA.06G227300 or GLYMA.06G238500 or GLYMA.13G277100 or GLYMA.13G262100 or GLYMA.15G245000 or GLYMA.15G245300 or GLYMA.15G244200 or GLYMA.15G243200 or GLYMA.09G102200.
- 2 H+ + 3 NADPH + 3 oxygen + 11-oxo-beta;-amyrin -> 3 NADP+ + 4 H2O + glycyrrhetinate in the cytosol. 11-oxo-beta;-amyrin 30-oxidase, encoded by GLYMA.13G261700 or GLYMA.15G243300 or GLYMA.13G261800 or GLYMA.15G244300 or GLYMA.15G243400 or GLYMA.13G262000 or GLYMA.15G245100 or GLYMA.06G227400 or GLYMA.03G226800 or GLYMA.08G238100 or GLYMA.06G227300 or GLYMA.06G238500 or GLYMA.13G277100 or GLYMA.13G262100 or GLYMA.15G245000 or GLYMA.15G245300 or GLYMA.15G244200 or GLYMA.15G243200 or GLYMA.09G102200.
- H+ + NADPH + oxygen + beta;-amyrin -> NADP+ + H2O + 11alpha;-hydroxy-beta;-amyrin in the cytosol. beta;-amyrin monooxygenase, encoded by GLYMA.01G199800.
- H+ + NADPH + oxygen + 11alpha;-hydroxy-beta;-amyrin -> NADP+ + 2 H2O + 11-oxo-beta;-amyrin in the cytosol. 11alpha;-hydroxy-beta;-amyrin dehydrogenase, encoded by GLYMA.01G199800.
- H+ + NADPH + oxygen + beta;-amyrin -> NADP+ + H2O + erythrodiol in the cytosol. beta;-amyrin 28-monooxygenase, encoded by GLYMA.05G170400 or GLYMA.08G125000 or GLYMA.08G125100 or GLYMA.05G166900 or GLYMA.08G026900 or GLYMA.08G243600 or GLYMA.05G220500 or GLYMA.08G128600 or GLYMA.18G265600.
- H+ + NADPH + oxygen + erythrodiol -> NADP+ + 2 H2O + oleanolic aldehyde in the cytosol. erythrodiol dehydrogenase, encoded by GLYMA.05G170400 or GLYMA.08G125000 or GLYMA.08G125100 or GLYMA.05G166900 or GLYMA.08G026900 or GLYMA.08G243600 or GLYMA.05G220500 or GLYMA.08G128600 or GLYMA.18G265600.
- NADPH + oxygen + oleanolic aldehyde -> NADP+ + H2O + oleanolate in the cytosol. oleanolic aldehyde 28-monooxygenase, encoded by GLYMA.05G170400 or GLYMA.08G125000 or GLYMA.08G125100 or GLYMA.05G166900 or GLYMA.08G026900 or GLYMA.08G243600 or GLYMA.05G220500 or GLYMA.08G128600 or GLYMA.18G265600.
- 2 H+ + 3 NADPH + 3 oxygen + beta;-amyrin -> 3 NADP+ + 4 H2O + oleanolate in the cytosol. beta;-amyrin 28-oxidase, encoded by GLYMA.05G170400 or GLYMA.08G125000 or GLYMA.08G125100 or GLYMA.05G166900 or GLYMA.08G026900 or GLYMA.08G243600 or GLYMA.05G220500 or GLYMA.08G128600 or GLYMA.18G265600.